A KEGG organism pathway
Organism: Aquipseudomonas alcaligenes (Prokaryotes > Bacteria > other Gammaproteobacteria > Aquipseudomonas)
Genes are placed on KEGG's reference pathway by orthology. The organism may not use every step.
Only part of this genome's gene assignments is listed here.

Reaction sequence 1:
(1) Acetyl-[acyl-carrier protein] + Malonyl-[acyl-carrier protein] => Acetoacetyl-[acp]. Acetyl-[acyl-carrier protein] + Malonyl-[acyl-carrier protein] <=> Acetoacetyl-[acp] + CO2 + Acyl-carrier protein (R04355, EC 2.3.1.179, 2.3.1.41). Catalysed by 3-oxoacyl-[acyl-carrier-protein] synthase I: A0T30_04175, A0T30_04455, A0T30_12955, A0T30_17145; 3-oxoacyl-[acyl-carrier-protein] synthase II: A0T30_04440, A0T30_14265.
(2) Acetoacetyl-[acp] => (3R)-3-Hydroxybutanoyl-[acyl-carrier protein]. (3R)-3-Hydroxybutanoyl-[acyl-carrier protein] + NADP+ <=> Acetoacetyl-[acp] + NADPH + H+ (R04533, EC 1.1.1.100). Catalysed by 3-oxoacyl-[acyl-carrier protein] reductase: A0T30_01655, fabG (A0T30_04445), A0T30_13790, fabG (A0T30_14275), A0T30_17200, fabG (A0T30_17930).
(3) (3R)-3-Hydroxybutanoyl-[acyl-carrier protein] => But-2-enoyl-[acyl-carrier protein]. (3R)-3-Hydroxybutanoyl-[acyl-carrier protein] <=> But-2-enoyl-[acyl-carrier protein] + H2O (R04428, EC 4.2.1.59). Catalysed by 3-hydroxyacyl-[acyl-carrier protein] dehydratase / trans-2-decenoyl-[acyl-carrier protein] isomerase: A0T30_12950; 3-hydroxyacyl-[acyl-carrier-protein] dehydratase: A0T30_07385.
(4) But-2-enoyl-[acyl-carrier protein] => Butyryl-[acp]. Butyryl-[acp] + NAD+ <=> But-2-enoyl-[acyl-carrier protein] + NADH + H+ (R04429, EC 1.3.1.9). Catalysed by enoyl-[acyl-carrier protein] reductase I: A0T30_10580. Alternatively: Butyryl-[acp] + NADP+ <=> But-2-enoyl-[acyl-carrier protein] + NADPH + H+ (R04430, EC 1.3.1.10, 1.3.1.104). Catalysed by enoyl-[acyl-carrier protein] reductase I: A0T30_10580; enoyl-[acyl-carrier protein] reductase III: A0T30_17150.
(5) Butyryl-[acp] + Malonyl-[acyl-carrier protein] => 3-Oxohexanoyl-[acp]. Butyryl-[acp] + Malonyl-[acyl-carrier protein] <=> 3-Oxohexanoyl-[acp] + CO2 + Acyl-carrier protein (R04952, EC 2.3.1.179, 2.3.1.41). Catalysed by 3-oxoacyl-[acyl-carrier-protein] synthase I: A0T30_04175, A0T30_04455, A0T30_12955, A0T30_17145; 3-oxoacyl-[acyl-carrier-protein] synthase II: A0T30_04440, A0T30_14265.
(6) 3-Oxohexanoyl-[acp] => (3R)-3-Hydroxyhexanoyl-[acyl-carrier protein]. (3R)-3-Hydroxyhexanoyl-[acyl-carrier protein] + NADP+ <=> 3-Oxohexanoyl-[acp] + NADPH + H+ (R04953, EC 1.1.1.100). Catalysed by 3-oxoacyl-[acyl-carrier protein] reductase: A0T30_01655, fabG, A0T30_13790, A0T30_17200.
(7) (3R)-3-Hydroxyhexanoyl-[acyl-carrier protein] => trans-Hex-2-enoyl-[acp]. (3R)-3-Hydroxyhexanoyl-[acyl-carrier protein] <=> trans-Hex-2-enoyl-[acp] + H2O (R04954, EC 4.2.1.59). Catalysed by 3-hydroxyacyl-[acyl-carrier protein] dehydratase / trans-2-decenoyl-[acyl-carrier protein] isomerase: A0T30_12950; 3-hydroxyacyl-[acyl-carrier-protein] dehydratase: A0T30_07385.
(8) trans-Hex-2-enoyl-[acp] => Hexanoyl-[acp]. Hexanoyl-[acp] + NAD+ <=> trans-Hex-2-enoyl-[acp] + NADH + H+ (R04955, EC 1.3.1.9). Catalysed by enoyl-[acyl-carrier protein] reductase I: A0T30_10580. Alternatively: Hexanoyl-[acp] + NADP+ <=> trans-Hex-2-enoyl-[acp] + NADPH + H+ (R04956, EC 1.3.1.10, 1.3.1.104). Catalysed by enoyl-[acyl-carrier protein] reductase I: A0T30_10580; enoyl-[acyl-carrier protein] reductase III: A0T30_17150.
(9) Hexanoyl-[acp] + Malonyl-[acyl-carrier protein] => 3-Oxooctanoyl-[acp]. Hexanoyl-[acp] + Malonyl-[acyl-carrier protein] <=> 3-Oxooctanoyl-[acp] + CO2 + Acyl-carrier protein (R04957, EC 2.3.1.179, 2.3.1.41). Catalysed by 3-oxoacyl-[acyl-carrier-protein] synthase I: A0T30_04175, A0T30_04455, A0T30_12955, A0T30_17145; 3-oxoacyl-[acyl-carrier-protein] synthase II: A0T30_04440, A0T30_14265.
(10) 3-Oxooctanoyl-[acp] => (3R)-3-Hydroxyoctanoyl-[acyl-carrier protein]. (3R)-3-Hydroxyoctanoyl-[acyl-carrier protein] + NADP+ <=> 3-Oxooctanoyl-[acp] + NADPH + H+ (R04536, EC 1.1.1.100). Catalysed by 3-oxoacyl-[acyl-carrier protein] reductase: A0T30_01655, fabG, A0T30_13790, A0T30_17200.
(11) (3R)-3-Hydroxyoctanoyl-[acyl-carrier protein] => trans-Oct-2-enoyl-[acp]. (3R)-3-Hydroxyoctanoyl-[acyl-carrier protein] <=> trans-Oct-2-enoyl-[acp] + H2O (R04537, EC 4.2.1.59). Catalysed by 3-hydroxyacyl-[acyl-carrier protein] dehydratase / trans-2-decenoyl-[acyl-carrier protein] isomerase: A0T30_12950; 3-hydroxyacyl-[acyl-carrier-protein] dehydratase: A0T30_07385.
(12) trans-Oct-2-enoyl-[acp] => Octanoyl-[acp]. Octanoyl-[acp] + NAD+ <=> trans-Oct-2-enoyl-[acp] + NADH + H+ (R04958, EC 1.3.1.9). Catalysed by enoyl-[acyl-carrier protein] reductase I: A0T30_10580. Alternatively: Octanoyl-[acp] + NADP+ <=> trans-Oct-2-enoyl-[acp] + NADPH + H+ (R04959, EC 1.3.1.10, 1.3.1.104). Catalysed by enoyl-[acyl-carrier protein] reductase I: A0T30_10580; enoyl-[acyl-carrier protein] reductase III: A0T30_17150.
(13) Octanoyl-[acp] + Malonyl-[acyl-carrier protein] => 3-Oxodecanoyl-[acp]. Octanoyl-[acp] + Malonyl-[acyl-carrier protein] <=> 3-Oxodecanoyl-[acp] + CO2 + Acyl-carrier protein (R04960, EC 2.3.1.179, 2.3.1.41). Catalysed by 3-oxoacyl-[acyl-carrier-protein] synthase I: A0T30_04175, A0T30_04455, A0T30_12955, A0T30_17145; 3-oxoacyl-[acyl-carrier-protein] synthase II: A0T30_04440, A0T30_14265.
(14) 3-Oxodecanoyl-[acp] => (3R)-3-Hydroxydecanoyl-[acyl-carrier protein]. (3R)-3-Hydroxydecanoyl-[acyl-carrier protein] + NADP+ <=> 3-Oxodecanoyl-[acp] + NADPH (R04534, EC 1.1.1.100). Catalysed by 3-oxoacyl-[acyl-carrier protein] reductase: A0T30_01655, fabG, A0T30_13790, A0T30_17200.
(15) (3R)-3-Hydroxydecanoyl-[acyl-carrier protein] => trans-Dec-2-enoyl-[acp]. (3R)-3-Hydroxydecanoyl-[acyl-carrier protein] <=> trans-Dec-2-enoyl-[acp] + H2O (R04535, EC 4.2.1.59). Catalysed by 3-hydroxyacyl-[acyl-carrier protein] dehydratase / trans-2-decenoyl-[acyl-carrier protein] isomerase: A0T30_12950; 3-hydroxyacyl-[acyl-carrier-protein] dehydratase: A0T30_07385.
(16) trans-Dec-2-enoyl-[acp] => Decanoyl-[acp]. Decanoyl-[acp] + NAD+ <=> trans-Dec-2-enoyl-[acp] + NADH + H+ (R04961, EC 1.3.1.9). Catalysed by enoyl-[acyl-carrier protein] reductase I: A0T30_10580. Alternatively: Decanoyl-[acp] + NADP+ <=> trans-Dec-2-enoyl-[acp] + NADPH + H+ (R04962, EC 1.3.1.10, 1.3.1.104). Catalysed by enoyl-[acyl-carrier protein] reductase I: A0T30_10580; enoyl-[acyl-carrier protein] reductase III: A0T30_17150.
(17) Decanoyl-[acp] + Malonyl-[acyl-carrier protein] => 3-Oxododecanoyl-[acp]. Decanoyl-[acp] + Malonyl-[acyl-carrier protein] <=> 3-Oxododecanoyl-[acp] + CO2 + Acyl-carrier protein (R04963, EC 2.3.1.179, 2.3.1.41). Catalysed by 3-oxoacyl-[acyl-carrier-protein] synthase I: A0T30_04175, A0T30_04455, A0T30_12955, A0T30_17145; 3-oxoacyl-[acyl-carrier-protein] synthase II: A0T30_04440, A0T30_14265.
(18) 3-Oxododecanoyl-[acp] => (3R)-3-Hydroxydodecanoyl-[acyl-carrier protein]. (3R)-3-Hydroxydodecanoyl-[acyl-carrier protein] + NADP+ <=> 3-Oxododecanoyl-[acp] + NADPH + H+ (R04964, EC 1.1.1.100). Catalysed by 3-oxoacyl-[acyl-carrier protein] reductase: A0T30_01655, fabG, A0T30_13790, A0T30_17200.
(19) (3R)-3-Hydroxydodecanoyl-[acyl-carrier protein] => trans-Dodec-2-enoyl-[acp]. (3R)-3-Hydroxydodecanoyl-[acyl-carrier protein] <=> trans-Dodec-2-enoyl-[acp] + H2O (R04965, EC 4.2.1.59). Catalysed by 3-hydroxyacyl-[acyl-carrier protein] dehydratase / trans-2-decenoyl-[acyl-carrier protein] isomerase: A0T30_12950; 3-hydroxyacyl-[acyl-carrier-protein] dehydratase: A0T30_07385.
(20) trans-Dodec-2-enoyl-[acp] => Dodecanoyl-[acyl-carrier protein]. Dodecanoyl-[acyl-carrier protein] + NAD+ <=> trans-Dodec-2-enoyl-[acp] + NADH + H+ (R04724, EC 1.3.1.9). Catalysed by enoyl-[acyl-carrier protein] reductase I: A0T30_10580. Alternatively: Dodecanoyl-[acyl-carrier protein] + NADP+ <=> trans-Dodec-2-enoyl-[acp] + NADPH + H+ (R04725, EC 1.3.1.10, 1.3.1.104). Catalysed by enoyl-[acyl-carrier protein] reductase I: A0T30_10580; enoyl-[acyl-carrier protein] reductase III: A0T30_17150.
(21) Dodecanoyl-[acyl-carrier protein] + Malonyl-[acyl-carrier protein] => 3-Oxotetradecanoyl-[acp]. Dodecanoyl-[acyl-carrier protein] + Malonyl-[acyl-carrier protein] <=> 3-Oxotetradecanoyl-[acp] + CO2 + Acyl-carrier protein (R04726, EC 2.3.1.179, 2.3.1.41). Catalysed by 3-oxoacyl-[acyl-carrier-protein] synthase I: A0T30_04175, A0T30_04455, A0T30_12955, A0T30_17145; 3-oxoacyl-[acyl-carrier-protein] synthase II: A0T30_04440, A0T30_14265.
(22) 3-Oxotetradecanoyl-[acp] => (3R)-3-Hydroxytetradecanoyl-[acyl-carrier protein]. (3R)-3-Hydroxytetradecanoyl-[acyl-carrier protein] + NADP+ <=> 3-Oxotetradecanoyl-[acp] + NADPH + H+ (R04566, EC 1.1.1.100). Catalysed by 3-oxoacyl-[acyl-carrier protein] reductase: A0T30_01655, fabG, A0T30_13790, A0T30_17200.
(23) (3R)-3-Hydroxytetradecanoyl-[acyl-carrier protein] => trans-Tetradec-2-enoyl-[acp]. (3R)-3-Hydroxytetradecanoyl-[acyl-carrier protein] <=> trans-Tetradec-2-enoyl-[acp] + H2O (R04568, EC 4.2.1.59). Catalysed by 3-hydroxyacyl-[acyl-carrier protein] dehydratase / trans-2-decenoyl-[acyl-carrier protein] isomerase: A0T30_12950; 3-hydroxyacyl-[acyl-carrier-protein] dehydratase: A0T30_07385.
(24) trans-Tetradec-2-enoyl-[acp] => Tetradecanoyl-[acp]. Tetradecanoyl-[acp] + NAD+ <=> trans-Tetradec-2-enoyl-[acp] + NADH + H+ (R04966, EC 1.3.1.9). Catalysed by enoyl-[acyl-carrier protein] reductase I: A0T30_10580. Alternatively: Tetradecanoyl-[acp] + NADP+ <=> trans-Tetradec-2-enoyl-[acp] + NADPH + H+ (R04967, EC 1.3.1.10, 1.3.1.104). Catalysed by enoyl-[acyl-carrier protein] reductase I: A0T30_10580; enoyl-[acyl-carrier protein] reductase III: A0T30_17150.
(25) Tetradecanoyl-[acp] + Malonyl-[acyl-carrier protein] => 3-Oxohexadecanoyl-[acp]. Tetradecanoyl-[acp] + Malonyl-[acyl-carrier protein] <=> 3-Oxohexadecanoyl-[acp] + CO2 + Acyl-carrier protein (R04968, EC 2.3.1.179, 2.3.1.41). Catalysed by 3-oxoacyl-[acyl-carrier-protein] synthase I: A0T30_04175, A0T30_04455, A0T30_12955, A0T30_17145; 3-oxoacyl-[acyl-carrier-protein] synthase II: A0T30_04440, A0T30_14265.
(26) 3-Oxohexadecanoyl-[acp] => (3R)-3-Hydroxypalmitoyl-[acyl-carrier protein]. (3R)-3-Hydroxypalmitoyl-[acyl-carrier protein] + NADP+ <=> 3-Oxohexadecanoyl-[acp] + NADPH + H+ (R04543, EC 1.1.1.100). Catalysed by 3-oxoacyl-[acyl-carrier protein] reductase: A0T30_01655, fabG, A0T30_13790, A0T30_17200.
(27) (3R)-3-Hydroxypalmitoyl-[acyl-carrier protein] => trans-Hexadec-2-enoyl-[acp]. (3R)-3-Hydroxypalmitoyl-[acyl-carrier protein] <=> trans-Hexadec-2-enoyl-[acp] + H2O (R04544, EC 4.2.1.59). Catalysed by 3-hydroxyacyl-[acyl-carrier protein] dehydratase / trans-2-decenoyl-[acyl-carrier protein] isomerase: A0T30_12950; 3-hydroxyacyl-[acyl-carrier-protein] dehydratase: A0T30_07385.
(28) trans-Hexadec-2-enoyl-[acp] => Hexadecanoyl-[acp]. Hexadecanoyl-[acp] + NAD+ <=> trans-Hexadec-2-enoyl-[acp] + NADH + H+ (R04969, EC 1.3.1.9). Catalysed by enoyl-[acyl-carrier protein] reductase I: A0T30_10580. Alternatively: Hexadecanoyl-[acp] + NADP+ <=> trans-Hexadec-2-enoyl-[acp] + NADPH + H+ (R04970, EC 1.3.1.10, 1.3.1.104). Catalysed by enoyl-[acyl-carrier protein] reductase I: A0T30_10580; enoyl-[acyl-carrier protein] reductase III: A0T30_17150.

Reaction sequence 2 (genes listed for only part of it):
(1) Palmitoyl-CoA => trans-Hexadec-2-enoyl-CoA. Palmitoyl-CoA + FAD <=> trans-Hexadec-2-enoyl-CoA + FADH2 (R01279, EC 1.3.8.7, 1.3.8.8). Catalysed by acyl-CoA dehydrogenase: A0T30_11690, A0T30_12615; long-chain-acyl-CoA dehydrogenase: A0T30_05745.
(2) trans-Hexadec-2-enoyl-CoA <=> (S)-3-Hydroxyhexadecanoyl-CoA. (S)-3-Hydroxyhexadecanoyl-CoA <=> trans-Hexadec-2-enoyl-CoA + H2O (R04738, EC 4.2.1.17). Catalysed by 3-hydroxyacyl-CoA dehydrogenase / enoyl-CoA hydratase / 3-hydroxybutyryl-CoA epimerase: A0T30_14095; 3-hydroxyacyl-CoA dehydrogenase / enoyl-CoA hydratase / 3-hydroxybutyryl-CoA epimerase / enoyl-CoA isomerase: fadB (A0T30_14515).
(3) (S)-3-Hydroxyhexadecanoyl-CoA <=> 3-Oxopalmitoyl-CoA. (S)-3-Hydroxyhexadecanoyl-CoA + NAD+ <=> 3-Oxopalmitoyl-CoA + NADH + H+ (R04737, EC 1.1.1.35). Catalysed by 3-hydroxyacyl-CoA dehydrogenase / enoyl-CoA hydratase / 3-hydroxybutyryl-CoA epimerase: A0T30_14095; 3-hydroxyacyl-CoA dehydrogenase / enoyl-CoA hydratase / 3-hydroxybutyryl-CoA epimerase / enoyl-CoA isomerase: fadB.
(4) 3-Oxopalmitoyl-CoA <=> Tetradecanoyl-CoA + Acetyl-CoA. Tetradecanoyl-CoA + Acetyl-CoA <=> CoA + 3-Oxopalmitoyl-CoA (R03991, EC 2.3.1.16). Catalysed by acetyl-CoA acyltransferase: A0T30_13425, fadA (A0T30_14510), A0T30_17315.
(5) Tetradecanoyl-CoA => trans-Tetradec-2-enoyl-CoA. Tetradecanoyl-CoA + FAD <=> trans-Tetradec-2-enoyl-CoA + FADH2 (R03990, EC 1.3.8.7, 1.3.8.8). Catalysed by acyl-CoA dehydrogenase: A0T30_11690, A0T30_12615; long-chain-acyl-CoA dehydrogenase: A0T30_05745.
(6) trans-Tetradec-2-enoyl-CoA <=> (S)-3-Hydroxytetradecanoyl-CoA. (S)-3-Hydroxytetradecanoyl-CoA <=> trans-Tetradec-2-enoyl-CoA + H2O (R04740, EC 4.2.1.17). Catalysed by 3-hydroxyacyl-CoA dehydrogenase / enoyl-CoA hydratase / 3-hydroxybutyryl-CoA epimerase: A0T30_14095; 3-hydroxyacyl-CoA dehydrogenase / enoyl-CoA hydratase / 3-hydroxybutyryl-CoA epimerase / enoyl-CoA isomerase: fadB.
(7) (S)-3-Hydroxytetradecanoyl-CoA <=> 3-Oxotetradecanoyl-CoA. (S)-3-Hydroxytetradecanoyl-CoA + NAD+ <=> 3-Oxotetradecanoyl-CoA + NADH (R04739, EC 1.1.1.35). Catalysed by 3-hydroxyacyl-CoA dehydrogenase / enoyl-CoA hydratase / 3-hydroxybutyryl-CoA epimerase: A0T30_14095; 3-hydroxyacyl-CoA dehydrogenase / enoyl-CoA hydratase / 3-hydroxybutyryl-CoA epimerase / enoyl-CoA isomerase: fadB.
(8) 3-Oxotetradecanoyl-CoA <=> Lauroyl-CoA + Acetyl-CoA. Lauroyl-CoA + Acetyl-CoA <=> CoA + 3-Oxotetradecanoyl-CoA (R03858, EC 2.3.1.16). Catalysed by acetyl-CoA acyltransferase: A0T30_13425, fadA, A0T30_17315.
(9) Lauroyl-CoA => 2-trans-Dodecenoyl-CoA. Lauroyl-CoA + FAD <=> 2-trans-Dodecenoyl-CoA + FADH2 (R03857, EC 1.3.8.7, 1.3.8.8). Catalysed by acyl-CoA dehydrogenase: A0T30_11690, A0T30_12615; long-chain-acyl-CoA dehydrogenase: A0T30_05745.
(10) 2-trans-Dodecenoyl-CoA <=> (S)-3-Hydroxydodecanoyl-CoA. (S)-3-Hydroxydodecanoyl-CoA <=> 2-trans-Dodecenoyl-CoA + H2O (R04170, EC 4.2.1.17). Catalysed by 3-hydroxyacyl-CoA dehydrogenase / enoyl-CoA hydratase / 3-hydroxybutyryl-CoA epimerase: A0T30_14095; 3-hydroxyacyl-CoA dehydrogenase / enoyl-CoA hydratase / 3-hydroxybutyryl-CoA epimerase / enoyl-CoA isomerase: fadB.
(11) (S)-3-Hydroxydodecanoyl-CoA <=> 3-Oxododecanoyl-CoA. (S)-3-Hydroxydodecanoyl-CoA + NAD+ <=> 3-Oxododecanoyl-CoA + NADH + H+ (R04741, EC 1.1.1.35). Catalysed by 3-hydroxyacyl-CoA dehydrogenase / enoyl-CoA hydratase / 3-hydroxybutyryl-CoA epimerase: A0T30_14095; 3-hydroxyacyl-CoA dehydrogenase / enoyl-CoA hydratase / 3-hydroxybutyryl-CoA epimerase / enoyl-CoA isomerase: fadB.
(12) 3-Oxododecanoyl-CoA <=> Decanoyl-CoA + Acetyl-CoA. Decanoyl-CoA + Acetyl-CoA <=> CoA + 3-Oxododecanoyl-CoA (R04742, EC 2.3.1.16). Catalysed by acetyl-CoA acyltransferase: A0T30_13425, fadA, A0T30_17315.
(13) Decanoyl-CoA => trans-Dec-2-enoyl-CoA. Decanoyl-CoA + FAD <=> trans-Dec-2-enoyl-CoA + FADH2 (R04754, EC 1.3.8.7, 1.3.8.8). Catalysed by acyl-CoA dehydrogenase: A0T30_11690, A0T30_12615; long-chain-acyl-CoA dehydrogenase: A0T30_05745.
(14) trans-Dec-2-enoyl-CoA <=> (S)-Hydroxydecanoyl-CoA. (S)-Hydroxydecanoyl-CoA <=> trans-Dec-2-enoyl-CoA + H2O (R04744, EC 4.2.1.17). Catalysed by 3-hydroxyacyl-CoA dehydrogenase / enoyl-CoA hydratase / 3-hydroxybutyryl-CoA epimerase: A0T30_14095; 3-hydroxyacyl-CoA dehydrogenase / enoyl-CoA hydratase / 3-hydroxybutyryl-CoA epimerase / enoyl-CoA isomerase: fadB.
(15) (S)-Hydroxydecanoyl-CoA <=> 3-Oxodecanoyl-CoA. Reaction R04743.
(16) 3-Oxodecanoyl-CoA <=> Octanoyl-CoA + Acetyl-CoA. Octanoyl-CoA + Acetyl-CoA <=> CoA + 3-Oxodecanoyl-CoA (R03778, EC 2.3.1.16). Catalysed by acetyl-CoA acyltransferase: A0T30_13425, fadA, A0T30_17315.
(17) Octanoyl-CoA => trans-Oct-2-enoyl-CoA. Octanoyl-CoA + FAD <=> trans-Oct-2-enoyl-CoA + FADH2 (R03777, EC 1.3.8.7, 1.3.8.8). Catalysed by acyl-CoA dehydrogenase: A0T30_11690, A0T30_12615; long-chain-acyl-CoA dehydrogenase: A0T30_05745.
(18) trans-Oct-2-enoyl-CoA <=> (S)-3-Hydroxyoctanoyl-CoA. (S)-3-Hydroxyoctanoyl-CoA <=> trans-Oct-2-enoyl-CoA + H2O (R04746, EC 4.2.1.17). Catalysed by 3-hydroxyacyl-CoA dehydrogenase / enoyl-CoA hydratase / 3-hydroxybutyryl-CoA epimerase: A0T30_14095; 3-hydroxyacyl-CoA dehydrogenase / enoyl-CoA hydratase / 3-hydroxybutyryl-CoA epimerase / enoyl-CoA isomerase: fadB.
(19) (S)-3-Hydroxyoctanoyl-CoA <=> 3-Oxooctanoyl-CoA. (S)-3-Hydroxyoctanoyl-CoA + NAD+ <=> 3-Oxooctanoyl-CoA + NADH + H+ (R04745, EC 1.1.1.35). Catalysed by 3-hydroxyacyl-CoA dehydrogenase / enoyl-CoA hydratase / 3-hydroxybutyryl-CoA epimerase: A0T30_14095; 3-hydroxyacyl-CoA dehydrogenase / enoyl-CoA hydratase / 3-hydroxybutyryl-CoA epimerase / enoyl-CoA isomerase: fadB.
(20) 3-Oxooctanoyl-CoA <=> Hexanoyl-CoA + Acetyl-CoA. Hexanoyl-CoA + Acetyl-CoA <=> CoA + 3-Oxooctanoyl-CoA (R04747, EC 2.3.1.16). Catalysed by acetyl-CoA acyltransferase: A0T30_13425, fadA, A0T30_17315.
(21) Hexanoyl-CoA => trans-Hex-2-enoyl-CoA. Hexanoyl-CoA + FAD <=> trans-Hex-2-enoyl-CoA + FADH2 (R04751, EC 1.3.8.1, 1.3.8.7, 1.3.8.8). Catalysed by butyryl-CoA dehydrogenase: A0T30_12625; acyl-CoA dehydrogenase: A0T30_11690, A0T30_12615; long-chain-acyl-CoA dehydrogenase: A0T30_05745.
(22) trans-Hex-2-enoyl-CoA <=> (S)-Hydroxyhexanoyl-CoA. (S)-Hydroxyhexanoyl-CoA <=> trans-Hex-2-enoyl-CoA + H2O (R04749, EC 4.2.1.17). Catalysed by 3-hydroxyacyl-CoA dehydrogenase / enoyl-CoA hydratase / 3-hydroxybutyryl-CoA epimerase: A0T30_14095; 3-hydroxyacyl-CoA dehydrogenase / enoyl-CoA hydratase / 3-hydroxybutyryl-CoA epimerase / enoyl-CoA isomerase: fadB.
(23) (S)-Hydroxyhexanoyl-CoA <=> 3-Oxohexanoyl-CoA. (S)-Hydroxyhexanoyl-CoA + NAD+ <=> 3-Oxohexanoyl-CoA + NADH + H+ (R04748, EC 1.1.1.35). Catalysed by 3-hydroxyacyl-CoA dehydrogenase / enoyl-CoA hydratase / 3-hydroxybutyryl-CoA epimerase: A0T30_14095; 3-hydroxyacyl-CoA dehydrogenase / enoyl-CoA hydratase / 3-hydroxybutyryl-CoA epimerase / enoyl-CoA isomerase: fadB.
(24) 3-Oxohexanoyl-CoA <=> Butanoyl-CoA + Acetyl-CoA. Acetyl-CoA + Butanoyl-CoA <=> CoA + 3-Oxohexanoyl-CoA (R01177, EC 2.3.1.16, 2.3.1.9). Catalysed by acetyl-CoA C-acetyltransferase: A0T30_07485, A0T30_14100, A0T30_18045; acetyl-CoA acyltransferase: A0T30_13425, fadA, A0T30_17315.
(25) Butanoyl-CoA <=> Crotonoyl-CoA. Butanoyl-CoA + FAD <=> FADH2 + Crotonoyl-CoA (R01175, EC 1.3.8.1, 1.3.8.7). Catalysed by butyryl-CoA dehydrogenase: A0T30_12625; acyl-CoA dehydrogenase: A0T30_11690, A0T30_12615.
(26) Crotonoyl-CoA <=> (S)-3-Hydroxybutanoyl-CoA. (S)-3-Hydroxybutanoyl-CoA <=> Crotonoyl-CoA + H2O (R03026, EC 4.2.1.17). Catalysed by 3-hydroxyacyl-CoA dehydrogenase / enoyl-CoA hydratase / 3-hydroxybutyryl-CoA epimerase: A0T30_14095; 3-hydroxyacyl-CoA dehydrogenase / enoyl-CoA hydratase / 3-hydroxybutyryl-CoA epimerase / enoyl-CoA isomerase: fadB.
(27) (S)-3-Hydroxybutanoyl-CoA <=> Acetoacetyl-CoA. (S)-3-Hydroxybutanoyl-CoA + NAD+ <=> Acetoacetyl-CoA + NADH + H+ (R01975, EC 1.1.1.35). Catalysed by 3-hydroxyacyl-CoA dehydrogenase / enoyl-CoA hydratase / 3-hydroxybutyryl-CoA epimerase: A0T30_14095; 3-hydroxyacyl-CoA dehydrogenase / enoyl-CoA hydratase / 3-hydroxybutyryl-CoA epimerase / enoyl-CoA isomerase: fadB.
(28) Acetoacetyl-CoA <=> Acetyl-CoA. 2 Acetyl-CoA <=> CoA + Acetoacetyl-CoA (R00238, EC 2.3.1.16, 2.3.1.9). Catalysed by acetyl-CoA C-acetyltransferase: A0T30_07485, A0T30_14100, A0T30_18045; acetyl-CoA acyltransferase: A0T30_13425, fadA, A0T30_17315.

Reaction sequence 3 (genes listed for only part of it):
(1) Acetyl-CoA => Malonyl-CoA. ATP + Acetyl-CoA + HCO3- <=> ADP + Orthophosphate + Malonyl-CoA (R00742, EC 6.4.1.2). Catalysed by acetyl-CoA carboxylase, biotin carboxylase subunit: A0T30_06480; acetyl-CoA carboxylase carboxyl transferase subunit alpha: A0T30_07410; acetyl-CoA carboxylase carboxyl transferase subunit beta: A0T30_09470; acetyl-CoA carboxylase biotin carboxyl carrier protein: A0T30_06485.
(2) Malonyl-CoA => Malonyl-[acyl-carrier protein]. Malonyl-CoA + Acyl-carrier protein <=> CoA + Malonyl-[acyl-carrier protein] (R01626, EC 2.3.1.39). Catalysed by [acyl-carrier-protein] S-malonyltransferase: A0T30_14280, A0T30_17215.
(3) From the substrate of step 1: Acetyl-CoA => Acetyl-[acyl-carrier protein]. Reaction R01624.
(4) Acetyl-[acyl-carrier protein] + Malonyl-[acyl-carrier protein] => Acetoacetyl-[acp]. Reaction R04355 (A0T30_04175, A0T30_04455, A0T30_12955, A0T30_17145, A0T30_04440, A0T30_14265), as in step 1 of reaction sequence 1.
  Alternative to steps 3-4: Acetyl-CoA + Malonyl-[acyl-carrier protein] => Acetoacetyl-[acp]. Acetyl-CoA + Malonyl-[acyl-carrier protein] <=> Acetoacetyl-[acp] + CoA + CO2 (R10707, EC 2.3.1.180). Catalysed by 3-oxoacyl-[acyl-carrier-protein] synthase III: A0T30_04155; acetoacetyl-[acyl-carrier protein] synthase: A0T30_00290.

Further reactions:
  Hexadecanoic acid => Palmitoyl-CoA. ATP + Hexadecanoic acid + CoA <=> AMP + Palmitoyl-CoA + Diphosphate (R01280, EC 6.2.1.3). Catalysed by long-chain-fatty-acid---CoA ligase: A0T30_08015, A0T30_08020, A0T30_08760, A0T30_12925.
  Hexadecanoyl-[acp] => 3-Oxostearoyl-[acp]. Hexadecanoyl-[acp] + Malonyl-[acyl-carrier protein] <=> 3-Oxostearoyl-[acp] + Acyl-carrier protein + CO2 (R07762, EC 2.3.1.179, 2.3.1.41). Catalysed by 3-oxoacyl-[acyl-carrier-protein] synthase I: A0T30_04175, A0T30_04455, A0T30_12955, A0T30_17145; 3-oxoacyl-[acyl-carrier-protein] synthase II: A0T30_04440, A0T30_14265.
  3-Oxostearoyl-[acp] => (3R)-3-Hydroxyoctadecanoyl-[acyl-carrier protein]. 3-Oxostearoyl-[acp] + NADPH + H+ <=> (3R)-3-Hydroxyoctadecanoyl-[acyl-carrier protein] + NADP+ (R07763, EC 1.1.1.100). Catalysed by 3-oxoacyl-[acyl-carrier protein] reductase: A0T30_01655, fabG, A0T30_13790, A0T30_17200.
  (3R)-3-Hydroxyoctadecanoyl-[acyl-carrier protein] => (2E)-Octadecenoyl-[acp]. (3R)-3-Hydroxyoctadecanoyl-[acyl-carrier protein] <=> (2E)-Octadecenoyl-[acp] + H2O (R07764, EC 2.3.1.-, 4.2.1.-). Catalysed by 3-hydroxyacyl-[acyl-carrier-protein] dehydratase: A0T30_07385.
  (2E)-Octadecenoyl-[acp] => Octadecanoyl-[acyl-carrier protein]. (2E)-Octadecenoyl-[acp] + NADH + H+ <=> Octadecanoyl-[acyl-carrier protein] + NAD+ (R07765, EC 1.3.1.9). Catalysed by enoyl-[acyl-carrier protein] reductase I: A0T30_10580.
  Links Stearoyl-CoA and Oleoyl-CoA. Stearoyl-CoA + 2 Ferrocytochrome b5 + Oxygen + 2 H+ <=> Oleoyl-CoA + 2 Ferricytochrome b5 + 2 H2O (R02222, EC 1.14.19.1). Catalysed by stearoyl-CoA desaturase (Delta-9 desaturase): A0T30_02945.
  Links Stearoyl-CoA and Oleoyl-CoA. Stearoyl-CoA + NADPH + H+ + Oxygen <=> Oleoyl-CoA + NADP+ + 2 H2O (R12048, EC 1.14.19.-). Catalysed by stearoyl-CoA 9-desaturase NADPH oxidoreductase: A0T30_18455.

Name of this pathway: Fatty acid metabolism - Aquipseudomonas alcaligenes
KEGG pathway palc01212
Class: Pathway map

Modules complete in this genome:
  beta-Oxidation, acyl-CoA synthesis (M00086)
  Fatty acid biosynthesis, initiation (M00082)
  Fatty acid biosynthesis, elongation (M00083)
  beta-Oxidation (M00087)

Related pathways:
  Citrate cycle (TCA cycle)
